reduced_model_S39 (LewisLabUCSD/iCHO3K): EXTRACELLULAR EXCHANGE
Organism: an organism or community that the file does not name
245 reactions.

Boundary reactions, extracellular space, both ways: cholesteryl docosahexanoate, cholesterol-ester (22:6, delta 4,7,10,13,16,19); 11-deoxycortisol; 11-deoxycorticosterone; 17alpha-hydroxypregnenolone; 1-alpha,25-dihydroxyvitamin d3; 5,8,11,14,17-eicosapentenoic acid; 7-ketolithocholate; 5alpha-pregnane-3,20-dione; 2-methoxyestrone; 2-methoxyestradiol-17beta; chenodeoxycholic acid-3glucuronide, cdca-3g; 17alpha-hydroxypregnenolone sulfate; 11-Dehydro-thromboxane B2; 5alpha-androstane-3alpha,17beta-diol; allopregnanolone; 7,8-dihydrobiopterin; 5,15-dihete; deoxycholic acid-24glucuronide, cda-24g; dopamine-3-o-glucuronide; dopamine-4-o-glucuronide; 16alpha-hydroxydehydroepiandrosterone; 5-s-cysteinylglycine dopa; glutarate; ldl (low-density lipoprotein); ldl-remnant (low-density lipoprotein); homovanillate; lithocholic acid-24glucuronide, cdca-24g; lithocholic acid-3glucuronide, cdca-3g; n,n-diethylglycine; n-acetylneuraminate; n-acetylneuraminosyl-d-galactosyl-n-acetyl-d-galactosaminyl-(n-acetylneuraminosyl)-d-galactosyl-d-glucosylceramide dianion; gd2; gm1b; keto-phenylpyruvate; pregnenolone; cytidine-5'-monophosphate-n-acetyl-beta-neuraminate; 5beta-cholestane-3alpha,7alpha,26-triol; lidocaine; 2,6-dimethylaniline; 15-keto-prostaglandin f2a; 1-alpha,24r,25-trihydroxyvitamin d2; 1 methylnicotinamide c7h9n2o; 25-hydroxyvitamin d2; 2 hydroxybutyrate c4h7o3; 2-hydroxyphenylacetate; 3,4-dihydroxyphenylethyleneglycol; 3',5'-cyclic gmp; 3-methylimidazoleacetic acid; 4-aminobutanoate; 4-aminobutanal; trans 4 hydroxy l proline c5h9no3; 4-methylpentanal; 4mtolbutamide c; 5-formyltetrahydrofolate; 5-methyltetrahydrofolate; Acetone; n-acetyl-d-glucosamine; 3',8'-ld1; 1-alkyl 2-lysoglycerol 3-phosphocholine; beta-alanine; d-alanyl-d-alanine; aldstrn c; androsterone glucuronide; aquacob(iii)alamin; l-arabinose; l-argininium(1+); d-aspartate(1-); bilirubin beta-diglucuronide; beta-tocopherol; chenodeoxycholate; (5z,9e,14z)-(8xi,11r,12s)-11,12-epoxy-8-hydroxyicosa-5,9,14-trienoate; camp c10h11n5o6p; alloxan; alpha-Cehc; gama-carboxyethyl-hydroxychroman; spermine dialdehyde; spermidine dialdehyde; hypothiocyanite; hypochlorous acid; alpha-cehc-glucuronide; gama-cehc-glucuronide; chsterol c; chloride; clupanodonic acid; carbon monoxide; creatine cytosol; chondroitin sulfate e (galnac4,6dis-glca) proteoglycan; hydrogen cyanide; decanoate (n-c10:0); deoxycholate; docosa-4,7,10,13,16-pentaenoic acid (n-6); dodecanoate (n-c12:0); dgmp c10h12n5o7p; dgtp c10h12n5o13p3; 3alpha,7alpha-dihydroxy-5beta-cholestanate; digalactosylceramidesulfate; dihomo-gamma-linolenic acid (n-6); 2,6 dimethylheptanoyl carnitine; ebastine c; hydroxylated ebastine; 17beta-estradiol 3-glucosiduronic acid; estrone 3-glucosiduronic acid; ethanol; fmn c17h19n4o9p; iv3-a-neu5ac,iii4-a-fuc-lc4cer; (gal)4 (glc)1 (glcnac)3 (lfuc)3 (cer)1 (13 - 14); gal-glcnac-gal globoside; (gal)4 (glc)1 (glcnac)2 (lfuc)1 (cer)1 (14); galactitol; d-glucosamine; d-glucuronate; gamma-glutamyl-beta-cyanoalanine; glycine betaine; (s)-glycerate; glycylglycine c4h8n2o3; glycylleucine; glycylproline; glycylsarcosine; oxidized glutathione; gtp c10h12n5o14p3; guanine; apoa1; chitobiose; 3-keto-beta-d-galactose; lactose-6p; galactosylglycerol; 3-ketolactose; gamma-glutamyl-3-aminopropiononitrile; gm4-pool; gm2-pool; gm1-pool; thromboxane-b2; lithocholate; prostaglandin e3; Hexacosanoic acid; l-histidine; heptadecanoate c170 c17h33o2; hypoxanthine; l-iduronate; idp c10h11n4o11p2; imp c10h11n4o8p; indole 3 acetate c10h8no2; keratan sulfate i; (r)-lactate; l-cystine; leukotriene b4(1-); leukotriene c4 er; leucylleucine; limnen c; l-kynurenine.
Boundary reactions, extracellular space, both ways: linoelaidic acid (all trans c18:2); Linoleic Acid; alpha-linolenic acid, c18:3, n-3; gamma-linolenic acid; lysophosphatidylcholine; l-lysinium(1+); maltopentaose; l-methionine; n-acetyl-beta-d-glucosaminyl-1,2-alpha-d-mannosyl-1,3-(n-acetyl-beta-d-glucosaminyl-1,2-alpha-d-mannosyl-1,6)-(n-acetyl-beta-d-glucosaminyl-1,4)-beta-d-mannosyl-1,4-n-acetyl-beta-d-glucosaminyl-r; nicotinamide; naphthalene; o2; 9-o-acetylated gd3; 9-o-acetylated gt3; hydroxide ion ho; naphthalene epoxide; oxalate; 1-alkyl 2-acteylglycerol 3-phosphocholine; peptidyl-l-lysine; perillyl alcohol; phosphatidylglycerol(1-); phenylacetylglycine; phytanic acid; l-prolinylglycine; 5-phospho-alpha-d-ribose 1-diphosphate; pentadecanoate c150 c15h29o2; ubiquinol-10; all-trans-retinol; retinoate; d-ribose; riboflavin c17h20n4o6; de-fuc form of pa6; d-serine; (s)-3-sulfonatolactate(2-); spermidine; spermine c10h30n4; stearidonic acid c18:4, n-3; triglyceride; d-tagatose; taurochenodeoxycholate; taurodeoxycholate; tetracosahexaenoic acid, n-3; tetracosapentaenoic acid, n-3; tetracosapentaenoic acid, n-6; tetracosatetraenoic acid n-6; 3alpha,7alpha,12alpha-trihydroxy-5beta-cholestanoate; l-threonine; thymine c5h6n2o2; tolbutamide c; l-tryptophan; testosterone 3-glucosiduronic acid; ump c9h11n2o9p; uracil; urate c5h4n4o3; urea ch4n2o; Uridine 5'-triphosphate; l-valine; calciol; (+)-vitamin d3; omega hydroxy dodecanoate (n-c12:0); omega hydroxy tetradecanoate (n-c14:0); choline c5h14no; cholate c; 1-timnodnoyl-cholesterol, cholesterol-ester (20:5, delta 5,8,11,14,17); 1-gamma-linolenoyl-cholesterol, cholesterol-ester (18:3, delta 6, 9, 12); 7alpha,12alpha-dihydroxycholest-4-en-3-one; 17alpha-hydroxyprogesterone; 5alpha-androstane-3,17-dione; androst-4-ene-3,17-dione; n(1)-acetylspermidine; 2-hydroxyestradiol-17beta; cholic acid-24glucuronide, ca-24g; chenodeoxycholic acid-24glucuronide, cdca-24g; 5-s-glutathionyl-dopamine; 21-hydroxyallopregnanolone; (+-)-5-hydroxy-6e,8z,11z,14z,17z-eicosapentaenoic acid; 18r-hydroxy-5z,8z,11z,14z,16e-eicosapentaenoic acid; deoxycholic acid-3glucuronide, cda-3g; hyocholic acid-24glucuronide, hca-24g; hyocholic acid-6glucuronide, hca-6g; hyodeoxycholic acid-24glucuronide, hdca-24g; hyodeoxycholic acid-6glucuronide, hdca-6g; n-acetyl-d-galactosamine; hdl (high-density lipoprotein); hdl-remnant (high-density lipoprotein); pregnenolone sulfate; 3-hydroxy butyryl carnitine; 3-hydroxydodecanoylcarnitine; 3-hydroxydecanoylcarnitine; 3-hydroxyhexadecanoylcarnitine; 3-hydroxy-tetradecanoyl carnitine; tiglyl carnitine; (e)-2-methylbut-2-enoyl carnitin; isovaleryl carnitine; (z,z,z)-7,10,13-hexadecatrienoic acid; trans-delta-2-heptadecanoic acid; trans,cis,cis-2,11,14-eicosatrienoic acid.